Pentose phosphate pathway in Bacteroides ovatus 3 8 47FAA
Subsystem of AGORA2 Bacteroides ovatus 3 8 47FAA, a genome-scale metabolic model of Bacteroides ovatus 3 8 47FAA, version 2.01. It holds 23 reactions and 41 genes.

1. 5-dehydro-D-gluconate reductase, EC 1.1.1.69
   5-Dehydro-D-gluconate + proton + Nicotinamide adenine dinucleotide phosphate - reduced <=> D-gluconate + Nicotinamide adenine dinucleotide phosphate  (cytosol)
   Genes: Bovatus_RS16125
   MetaNetX MNXR7181

2. Deoxyribokinase, EC 2.7.1.15
   ATP + 2-deoxy-D-ribose => 2-deoxy-D-ribose 5-phosphate(2-) + ADP + proton  (cytosol)
   Genes: HMPREF1017_RS24045 or HMPREF1017_RS24200 or HMPREF1017_RS24050 or WP_004302442.1 or WP_004305173.1 or WP_004302444.1
   Rhea 30874; KEGG R02750; MetaNetX MNXR97781

3. 2-Deoxy-D-ribose-5-phosphate acetaldehyde-lyase, EC 4.1.2.4
   2-deoxy-D-ribose 5-phosphate(2-) <=> Acetaldehyde + Glyceraldehyde 3-phosphate  (cytosol)
   Genes: HMPREF1017_RS21850 or HMPREF1017_RS12730
   MetaNetX MNXR50871

4. Transaldolase, EC 2.2.1.2
   Glyceraldehyde 3-phosphate + Sedoheptulose 7-phosphate <=> D-Erythrose 4-phosphate + D-Fructose 6-phosphate  (cytosol)
   Genes: 665954.3.2139_41.peg
   KEGG R01827; MetaNetX MNXR104715

5. Sedoheptulose 1,7-bisphosphate D-glyceraldehyde-3-phosphate-lyase, EC 4.1.2.13
   Sedoheptulose 1,7-bisphosphate <=> Dihydroxyacetone phosphate + D-Erythrose 4-phosphate  (cytosol)
   Genes: HMPREF1017_RS14270 or (HMPREF1017_RS05510 or HMPREF1017_RS14515)
   MetaNetX MNXR2186

6. Transketolase, EC 2.2.1.1
   D-Erythrose 4-phosphate + D-xylulose 5-phosphate(2-) <=> D-Fructose 6-phosphate + Glyceraldehyde 3-phosphate  (cytosol)
   Genes: 665954.3.4848_42.peg
   KEGG R01830; MetaNetX MNXR104869

7. D-xylulose-5-phosphate:thiamin diphosphate glycolaldehydetransferase
   proton + Thiamine diphosphate + D-xylulose 5-phosphate(2-) <=> alpha,beta-Dihydroxyethyl-ThDP + Glyceraldehyde 3-phosphate  (cytosol)
   Genes: WP_004305309.1 or WP_004304050.1

8. Transketolase, EC 2.2.1.1
   alpha-D-Ribose 5-phosphate + D-xylulose 5-phosphate(2-) <=> Glyceraldehyde 3-phosphate + Sedoheptulose 7-phosphate  (cytosol)
   Genes: 665954.3.4848_42.peg
   MetaNetX MNXR104868

9. ATPSedoheptulose 7-phosphate 1-phosphotransferase, EC 2.7.1.11
   ATP + Sedoheptulose 7-phosphate => ADP + proton + Sedoheptulose 1,7-bisphosphate  (cytosol)
   Genes: WP_004307443.1 or WP_004306468.1 or HMPREF1017_RS05530 or HMPREF1017_RS01155 or HMPREF1017_RS04425 or pfkA
   MetaNetX MNXR4174

10. 2-Deoxy-D-Ribose 1-Phosphate 1, 5-Phosphomutase Ec:5.4.2.7
   2-Deoxy-D-ribose 1-phosphate <=> 2-deoxy-D-ribose 5-phosphate(2-)  (cytosol)
   Genes: HMPREF1017_RS12510
   MetaNetX MNXR4396

11. 2-dehydro-3-deoxy-phosphogluconate aldolase, EC 4.1.2.14
   2-Dehydro-3-deoxy-D-gluconate 6-phosphate => Glyceraldehyde 3-phosphate + Pyruvate  (cytosol)

12. beta-D-Glucose-6-phosphateNADP+ 1-oxoreductase, EC 1.1.1.49
   beta-D-glucose 6-phosphate + Nicotinamide adenine dinucleotide phosphate <=> 6-phospho-D-glucono-1,5-lactone + proton + Nicotinamide adenine dinucleotide phosphate - reduced  (cytosol)
   Genes: 665954.3.3948_46.peg
   MetaNetX MNXR2456

13. 6-Phosphogluconolactonase, EC 3.1.1.31
   6-phospho-D-glucono-1,5-lactone + Water => 6-Phospho-D-gluconate + proton  (cytosol)
   Genes: 665954.3.3947_31.peg
   Rhea 12559; KEGG R02035; MetaNetX MNXR102539

14. Phosphogluconate Dehydrogenase, EC 1.1.1.351, 1.1.1.44
   6-Phospho-D-gluconate + Nicotinamide adenine dinucleotide phosphate => Carbon dioxide + Nicotinamide adenine dinucleotide phosphate - reduced + D-ribulose 5-phosphate(2-)  (cytosol)
   Genes: 665954.3.3949_18.peg
   Rhea 10119; KEGG R01528; MetaNetX MNXR100389

15. Ribulose 5-Phosphate 3-Epimerase, EC 5.1.3.1
   D-ribulose 5-phosphate(2-) <=> D-xylulose 5-phosphate(2-)  (cytosol)
   Genes: (HMPREF1017_RS09730 or WP_004305443.1) or (HMPREF1017_RS18310 or WP_004303149.1 or WP_004303679.1 or HMPREF1017_RS20960)
   KEGG R01529; MetaNetX MNXR104083

16. Ribose-5-Phosphate Isomerase, EC 5.3.1.6
   alpha-D-Ribose 5-phosphate <=> D-ribulose 5-phosphate(2-)  (cytosol)
   Genes: 665954.3.4331_39.peg or 665954.3.4849_40.peg
   MetaNetX MNXR104084

17. glucose 6-phosphate dehydrogenase
   D-Glucose 6-phosphate + Nicotinamide adenine dinucleotide phosphate => 6-phospho-D-glucono-1,5-lactone + proton + Nicotinamide adenine dinucleotide phosphate - reduced  (cytosol)
   Genes: 665954.3.3948_46.peg

18. Phosphopentomutase, EC 5.4.2.-, 5.4.2.2, 5.4.2.7
   alpha-D-Ribose 1-phosphate <=> alpha-D-Ribose 5-phosphate  (cytosol)
   Genes: (WP_004306653.1 or HMPREF1017_RS04810) or HMPREF1017_RS12510
   MetaNetX MNXR103115

19. Phosphoribosylpyrophosphate Synthetase, EC 2.7.6.1
   ATP + alpha-D-Ribose 5-phosphate <=> AMP + proton + 5-Phospho-alpha-D-ribose 1-diphosphate  (cytosol)
   Genes: HMPREF1017_RS19860 or Bovatus_RS04265
   MetaNetX MNXR103215

20. Ribokinase, EC 2.7.1.15
   ATP + D-ribose => ADP + proton + alpha-D-Ribose 5-phosphate  (cytosol)
   Genes: WP_004305173.1 or HMPREF1017_RS24045 or HMPREF1017_RS24200 or HMPREF1017_RS24050 or WP_004302442.1 or WP_004302444.1
   MetaNetX MNXR103431

21. D-Ribulokinase, EC 2.7.1.47
   ATP + D-ribulose => ADP + proton + D-ribulose 5-phosphate(2-)  (cytosol)
   Genes: HMPREF1017_RS01820

22. L-ribulokinase (L-ribulose), EC 2.7.1.16
   ATP + L-Ribulose => ADP + proton + L-Ribulose 5-phosphate  (cytosol)
   Genes: HMPREF1017_RS01820
   MetaNetX MNXR5448

23. Xylulokinase, EC 2.7.1.17
   ATP + D-xylulose => ADP + proton + D-xylulose 5-phosphate(2-)  (cytosol)
   Genes: HMPREF1017_RS12740 or HMPREF1017_RS20305
   KEGG R01639; MetaNetX MNXR105255